Valine, leucine and isoleucine biosynthesis - Pediococcus pentosaceus SL4
KEGG pathway ppen00290
Organism: Pediococcus pentosaceus SL4 (Prokaryotes > Bacteria > Bacilli > Pediococcus)
Projected from a reference pathway through KEGG orthologs, so not all of it need apply to this organism.
Class: Metabolism > Amino acid metabolism

## Reactions
  Pyruvate => (S)-2-Acetolactate. (S)-2-Acetolactate + CO2 <=> 2 Pyruvate (R00226, EC 2.2.1.6). Catalysed by acetolactate synthase I/II/III large subunit: T256_02115.
  2-Oxobutanoate => (S)-2-Aceto-2-hydroxybutanoate. Pyruvate + 2-Oxobutanoate <=> (S)-2-Aceto-2-hydroxybutanoate + CO2 (R08648, EC 2.2.1.6). Catalysed by acetolactate synthase I/II/III large subunit: T256_02115.
  L-Threonine => 2-Oxobutanoate. L-Threonine <=> 2-Oxobutanoate + Ammonia (R00996, EC 4.3.1.19). Catalysed by threonine dehydratase: T256_00965.
